One subsystem of SRR9222249.asm1 (Gibbons-Lab/2021_microbiome_course_data), a genome-scale metabolic model of an organism or community that the file does not name: 15 reactions and 17 genes.
The model file names no subsystems; reactions are grouped by the subsystem or pathway that their identifiers have in BiGG, VMH, KEGG or MetaCyc, so a group may be only a fragment of its pathway.

1. Glucose 6-phosphate dehydrogenase, EC 1.1.1.363, 1.1.1.49
   D-Glucose 6-phosphate + Nicotinamide adenine dinucleotide phosphate <-> 6-phospho-D-glucono-1,5-lactone + H+ + Nicotinamide adenine dinucleotide phosphate - reduced  (cytosol)
   Genes: k141_73_89
   Rhea 15841, 15842; KEGG R00835; MetaNetX MNXR99907

2. 6-phosphogluconolactonase, EC 3.1.1.31
   6-phospho-D-glucono-1,5-lactone + H2O -> 6-Phospho-D-gluconate + H+  (cytosol)
   Genes: k141_36_74 or k141_63_175 or k141_73_89 or k141_73_90
   Rhea 12556, 12557; KEGG R02035; MetaNetX MNXR102539

3. 6-phosphogluconate dehydratase, EC 4.2.1.12
   6-Phospho-D-gluconate -> 2-Dehydro-3-deoxy-D-gluconate 6-phosphate + H2O  (cytosol)
   Genes: k141_22_70
   Rhea 17277, 17278; KEGG R02036; MetaNetX MNXR97898

4. 2-dehydro-3-deoxy-phosphogluconate aldolase, EC 4.1.2.14, 4.1.2.55
   2-Dehydro-3-deoxy-D-gluconate 6-phosphate -> Glyceraldehyde 3-phosphate + Pyruvate  (cytosol)
   Genes: k141_41_88
   Rhea 17089, 17090; KEGG R05605; MetaNetX MNXR97897

5. Transaldolase, EC 2.2.1.2
   Glyceraldehyde 3-phosphate + Sedoheptulose 7-phosphate <-> D-Erythrose 4-phosphate + D-Fructose 6-phosphate  (cytosol)
   Genes: k141_29_53
   Rhea 17053, 17054; KEGG R01827; MetaNetX MNXR104715

6. Sedoheptulose 1,7-bisphosphate D-glyceraldehyde-3-phosphate-lyase, EC 4.1.2.13
   Sedoheptulose 1,7-bisphosphate <-> Dihydroxyacetone phosphate + D-Erythrose 4-phosphate  (cytosol)
   Genes: k141_22_199
   Rhea 30167, 30168; KEGG R01829; MetaNetX MNXR99461

7. Transketolase, EC 2.2.1.1
   D-Erythrose 4-phosphate + D-Xylulose 5-phosphate <-> D-Fructose 6-phosphate + Glyceraldehyde 3-phosphate  (cytosol)
   Genes: k141_44_45
   Rhea 27626, 27627; KEGG R01830; MetaNetX MNXR104869

8. Transketolase, EC 2.2.1.1
   Alpha-D-Ribose 5-phosphate + D-Xylulose 5-phosphate <-> Glyceraldehyde 3-phosphate + Sedoheptulose 7-phosphate  (cytosol)
   Genes: k141_44_45
   MetaNetX MNXR104868

9. Phosphofructokinase (s7p), EC 2.7.1.11
   ATP + Sedoheptulose 7-phosphate -> ADP + H+ + Sedoheptulose 1,7-bisphosphate  (cytosol)
   Genes: k141_51_27 or k141_74_73
   Rhea 31443, 31444; KEGG R01843; MetaNetX MNXR102510

10. Sedoheptulose-bisphosphatase, EC 3.1.3.11, 3.1.3.37
   H2O + Sedoheptulose 1,7-bisphosphate -> Phosphate + Sedoheptulose 7-phosphate  (cytosol)
   Genes: k141_74_12
   Rhea 17461, 17462; KEGG R01845; MetaNetX MNXR104279

11. Phosphogluconate dehydrogenase, EC 1.1.1.351, 1.1.1.44
   6-Phospho-D-gluconate + Nicotinamide adenine dinucleotide phosphate -> CO2 + Nicotinamide adenine dinucleotide phosphate - reduced + D-Ribulose 5-phosphate  (cytosol)
   Genes: k141_73_88
   Rhea 10116, 10117; KEGG R01528; MetaNetX MNXR100389

12. Ribulose 5-phosphate 3-epimerase, EC 5.1.3.1
   D-Ribulose 5-phosphate <-> D-Xylulose 5-phosphate  (cytosol)
   Genes: k141_44_16
   Rhea 13677, 13678; KEGG R01529; MetaNetX MNXR104083

13. Ribose-5-phosphate isomerase, EC 5.3.1.6
   Alpha-D-Ribose 5-phosphate <-> D-Ribulose 5-phosphate  (cytosol)
   Genes: k141_22_30 or k141_44_44
   MetaNetX MNXR104084

14. Glucose 6 phosphate isomerase, EC 5.1.3.15, 5.3.1.9
   D-Glucose 6-phosphate <-> Beta D glucose 6 phosphate  (cytosol)
   Genes: k141_20_105
   MetaNetX MNXR99909

15. Beta-D-Glucose-6-phosphate NADP+ 1-oxoreductase, EC 1.1.1.363, 1.1.1.49
   Beta D glucose 6 phosphate + Nicotinamide adenine dinucleotide phosphate -> 6-phospho-D-glucono-1,5-lactone + H+ + Nicotinamide adenine dinucleotide phosphate - reduced  (cytosol)
   Genes: k141_73_89
   KEGG R02736; MetaNetX MNXR99903

Genes: k141_41_88, k141_22_70, k141_22_199, k141_73_89, k141_20_105, k141_73_88, k141_51_27, k141_74_73, k141_36_74, k141_63_175, k141_73_90, k141_44_16, k141_22_30, k141_44_44, k141_74_12, k141_29_53, k141_44_45

Subsystem: Pentose phosphate pathway